# Nucleotide metabolism - Onthophagus taurus (bull-headed dung beetle)
KEGG pathway otu01232
Organism: Onthophagus taurus (bull-headed dung beetle) (Eukaryotes > Animals > Insects > Coleoptera)
The steps and any description are KEGG's general ones. This genome's genes are matched to them by orthology.
Class: Pathway map

Deoxyribonucleotide biosynthesis, ADP/GDP/CDP/UDP => dATP/dGTP/dCTP/dUTP (module M00053, complete in this genome)
1. ADP => dADP. dADP + Thioredoxin disulfide + H2O <=> Thioredoxin + ADP (R02017, EC 1.17.4.1). Catalysed by ribonucleoside-diphosphate reductase subunit M1: 111419477; ribonucleoside-diphosphate reductase subunit M2: RnrS (111413236).
2. dADP <=> dATP. ATP + dADP <=> ADP + dATP (R01137, EC 2.7.4.6). Catalysed by nucleoside-diphosphate kinase: 111417244, nmdyn-D7 (111422322), 111422323, 111426147, awd (111427370).
3. New starting compound: GDP => dGDP. dGDP + Thioredoxin disulfide + H2O <=> GDP + Thioredoxin (R02019, EC 1.17.4.1). Catalysed by ribonucleoside-diphosphate reductase subunit M1: 111419477; ribonucleoside-diphosphate reductase subunit M2: RnrS.
4. dGDP <=> dGTP. ATP + dGDP <=> ADP + dGTP (R01857, EC 2.7.4.6). Catalysed by nucleoside-diphosphate kinase: 111417244, nmdyn-D7, 111422323, 111426147, awd.
5. New starting compound: CDP => dCDP. dCDP + Thioredoxin disulfide + H2O <=> Thioredoxin + CDP (R02024, EC 1.17.4.1). Catalysed by ribonucleoside-diphosphate reductase subunit M1: 111419477; ribonucleoside-diphosphate reductase subunit M2: RnrS.
6. dCDP <=> dCTP. ATP + dCDP <=> ADP + dCTP (R02326, EC 2.7.4.6). Catalysed by nucleoside-diphosphate kinase: 111417244, nmdyn-D7, 111422323, 111426147, awd.
7. New starting compound: UDP <=> dUDP. dUDP + Thioredoxin disulfide + H2O <=> Thioredoxin + UDP (R02018, EC 1.17.4.1). Catalysed by ribonucleoside-diphosphate reductase subunit M1: 111419477; ribonucleoside-diphosphate reductase subunit M2: RnrS.
8. dUDP <=> dUTP. ATP + dUDP <=> ADP + dUTP (R02331, EC 2.7.4.6). Catalysed by nucleoside-diphosphate kinase: 111417244, nmdyn-D7, 111422323, 111426147, awd.

Adenine ribonucleotide degradation, AMP => Urate (module M00958, complete in this genome)
1. AMP => IMP. AMP + H2O <=> IMP + Ammonia (R00181, EC 3.5.4.6). Catalysed by AMP deaminase: AMPdeam (111420941).
2. IMP => Inosine. IMP + H2O <=> Inosine + Orthophosphate (R01126, EC 3.1.3.5). Catalysed by 5'-nucleotidase: 111419375, Nt5b (111428533); 5'-nucleotidase: 111413964, 111413967, 111419554, 111421459, 111421670, 111421672, 111422610, 111423281, 111426089, 111426126, 111426583, 111429359, 139429133, 139429711, 139429753.
3. From the substrate of step 1: AMP => Adenosine. AMP + H2O <=> Adenosine + Orthophosphate (R00183, EC 3.1.3.5). Catalysed by 5'-nucleotidase: 111419375, Nt5b; 5'-nucleotidase: 111413964, 111413967, 111419554, 111421459, 111421670, 111421672, 111422610, 111423281, 111426089, 111426126, 111426583, 111429359, 139429133, 139429711, 139429753.
4. Adenosine => Inosine. Adenosine + H2O <=> Inosine + Ammonia (R01560, EC 3.5.4.4). Catalysed by adenosine deaminase: 111417667; adenosine deaminase CECR1: 111427636.
5. Inosine <=> Hypoxanthine. Inosine + Orthophosphate <=> Hypoxanthine + alpha-D-Ribose 1-phosphate (R01863, EC 2.4.2.1). Catalysed by purine-nucleoside phosphorylase: 111415531, 111415537, 111422642.
6. Hypoxanthine => Xanthine. Hypoxanthine + NAD+ + H2O <=> Xanthine + NADH + H+ (R01768, EC 1.17.1.4). Catalysed by xanthine dehydrogenase/oxidase: ry (111413388), 111425273, 111425274. Alternatively: Hypoxanthine + Oxygen + H2O <=> Xanthine + Hydrogen peroxide (R01769, EC 1.17.3.2). Catalysed by xanthine dehydrogenase/oxidase: ry, 111425273, 111425274.
7. Xanthine => Urate. Xanthine + NAD+ + H2O <=> Urate + NADH + H+ (R02103, EC 1.17.1.4). Catalysed by xanthine dehydrogenase/oxidase: ry, 111425273, 111425274. Alternatively: Xanthine + H2O + Oxygen <=> Urate + Hydrogen peroxide (R02107, EC 1.17.3.2). Catalysed by xanthine dehydrogenase/oxidase: ry, 111425273, 111425274.

Pyrimidine deoxyribonucleotide biosynthesis, UDP => dTTP (module M00938, complete in this genome)
1. UDP <=> dUDP. Reaction R02018 (111419477, RnrS), as in step 7 of module M00053.
2. dUDP <=> dUTP. Reaction R02331 (111417244, nmdyn-D7, 111422323, 111426147, awd), as in step 8 of module M00053.
3. dUTP => dUMP. dUTP + H2O <=> dUMP + Diphosphate (R02100, EC 3.6.1.23). Catalysed by dUTP diphosphatase: dUTPase (111413067).
4. dUMP => dTMP. dUMP + 5,10-Methylenetetrahydrofolate <=> Dihydrofolate + dTMP (R02101, EC 2.1.1.45). Catalysed by thymidylate synthase: 111427366.
5. dTMP => dTDP. ATP + dTMP <=> ADP + dTDP (R02094, EC 2.7.4.9). Catalysed by dTMP kinase: 111420413.
6. dTDP <=> dTTP. ATP + dTDP <=> ADP + dTTP (R02093, EC 2.7.4.6). Catalysed by nucleoside-diphosphate kinase: 111417244, nmdyn-D7, 111422323, 111426147, awd.

Adenine ribonucleotide biosynthesis, IMP => ADP,ATP (module M00049, complete in this genome)
1. IMP => N6-(1,2-Dicarboxyethyl)-AMP. GTP + IMP + L-Aspartate <=> GDP + Orthophosphate + N6-(1,2-Dicarboxyethyl)-AMP (R01135, EC 6.3.4.4). Catalysed by adenylosuccinate synthase: Adss (111419718), 111422596.
2. N6-(1,2-Dicarboxyethyl)-AMP => AMP. N6-(1,2-Dicarboxyethyl)-AMP <=> Fumarate + AMP (R01083, EC 4.3.2.2). Catalysed by adenylosuccinate lyase: Adsl (111413541).
3. AMP <=> ADP. ATP + AMP <=> 2 ADP (R00127, EC 2.7.4.3). Catalysed by adenylate kinase: 111415907, 111415913, 111420893; adenylate kinase: Ak6 (111424909). Alternatively: Nucleoside triphosphate + AMP <=> NDP + ADP (R00333, EC 2.7.4.10). Catalysed by nucleoside-triphosphate--adenylate kinase: Ak3 (111413878).
4. ADP <=> ATP. ATP + NDP <=> ADP + Nucleoside triphosphate (R00331, EC 2.7.4.6). Catalysed by nucleoside-diphosphate kinase: 111417244, nmdyn-D7, 111422323, 111426147, awd.

Guanine ribonucleotide biosynthesis, IMP => GDP,GTP (module M00050, complete in this genome)
1. IMP => Xanthosine 5'-phosphate. IMP + NAD+ + H2O <=> Xanthosine 5'-phosphate + NADH + H+ (R01130, EC 1.1.1.205). Catalysed by IMP dehydrogenase: ras (111425252).
2. Xanthosine 5'-phosphate => GMP. ATP + Xanthosine 5'-phosphate + Ammonia <=> AMP + Diphosphate + GMP (R01230, EC 6.3.5.2). Catalysed by GMP synthase (glutamine-hydrolysing): bur (111418273). Alternatively: ATP + Xanthosine 5'-phosphate + L-Glutamine + H2O <=> AMP + Diphosphate + GMP + L-Glutamate (R01231, EC 6.3.5.2). Catalysed by GMP synthase (glutamine-hydrolysing): bur.
3. GMP <=> GDP. ATP + GMP <=> ADP + GDP (R00332, EC 2.7.4.8). Catalysed by guanylate kinase: 111414882.
4. GDP <=> GTP. ATP + GDP <=> ADP + GTP (R00330, EC 2.7.4.6). Catalysed by nucleoside-diphosphate kinase: 111417244, nmdyn-D7, 111422323, 111426147, awd.

Pyrimidine ribonucleotide biosynthesis, UMP => UDP/UTP,CDP/CTP (module M00052, complete in this genome)
1. UMP <=> UDP. ATP + UMP <=> ADP + UDP (R00158, EC 2.7.4.14). Catalysed by UMP-CMP kinase: Dak1 (111425322); UMP-CMP kinase 2, mitochondrial: 111417483.
2. UDP <=> UTP. ATP + UDP <=> ADP + UTP (R00156, EC 2.7.4.6). Catalysed by nucleoside-diphosphate kinase: 111417244, nmdyn-D7, 111422323, 111426147, awd.
3. UTP => CTP. ATP + UTP + Ammonia <=> ADP + Orthophosphate + CTP (R00571, EC 6.3.4.2). Catalysed by CTP synthase: Ctps (111428398). Alternatively: ATP + UTP + L-Glutamine + H2O <=> ADP + Orthophosphate + CTP + L-Glutamate (R00573, EC 6.3.4.2). Catalysed by CTP synthase: Ctps.
4. CTP <=> CDP. ATP + CDP <=> ADP + CTP (R00570, EC 2.7.4.6). Catalysed by nucleoside-diphosphate kinase: 111417244, nmdyn-D7, 111422323, 111426147, awd.

Guanine ribonucleotide degradation, GMP => Urate (module M00959, complete in this genome)
1. GMP => Guanosine. GMP + H2O <=> Guanosine + Orthophosphate (R01227, EC 3.1.3.5). Catalysed by 5'-nucleotidase: 111419375, Nt5b; 5'-nucleotidase: 111413964, 111413967, 111419554, 111421459, 111421670, 111421672, 111422610, 111423281, 111426089, 111426126, 111426583, 111429359, 139429133, 139429711, 139429753.
2. Guanosine <=> Guanine. Guanosine + Orthophosphate <=> Guanine + alpha-D-Ribose 1-phosphate (R02147, EC 2.4.2.1). Catalysed by purine-nucleoside phosphorylase: 111415531, 111415537, 111422642.
3. Guanine => Xanthine. Guanine + H2O <=> Xanthine + Ammonia (R01676, EC 3.5.4.3). Catalysed by guanine deaminase: DhpD (111420950).
4. Xanthine => Urate. Reaction R02103 (ry, 111425273, 111425274), as in step 7 of module M00958. Alternatively: Reaction R02107 (ry, 111425273, 111425274), as in step 7 of module M00958.

Further reactions
Adenine <=> AMP. AMP + Diphosphate <=> Adenine + 5-Phospho-alpha-D-ribose 1-diphosphate (R00190, EC 2.4.2.7). Catalysed by adenine phosphoribosyltransferase: Aprt (111429163).
GDP => GMP. GDP + H2O <=> GMP + Orthophosphate (R00328, EC 3.6.1.6). Catalysed by ectonucleoside triphosphate diphosphohydrolase 5/6: NTPase (111418128); soluble calcium-activated nucleotidase 1: 111426614.
GMP => IMP. IMP + Ammonia + NADP+ <=> GMP + NADPH + H+ (R01134, EC 1.7.1.7). Catalysed by GMP reductase: 111415255.
Deoxyguanosine => dGMP. ATP + Deoxyguanosine <=> ADP + dGMP (R01967, EC 2.7.1.145). Catalysed by deoxynucleoside kinase: 111416219, 111424509, 111429051.
dGMP => Deoxyguanosine. dGMP + H2O <=> Deoxyguanosine + Orthophosphate (R01968, EC 3.1.3.5, 3.1.3.89). Catalysed by 5'-nucleotidase: 111419375, Nt5b; 5'-deoxynucleotidase: 111422809; 5'-nucleotidase: 111413964, 111413967, 111419554, 111421459, 111421670, 111421672, 111422610, 111423281, 111426089, 111426126, 111426583, 111429359, 139429133, 139429711, 139429753.
Deoxyguanosine <=> Guanine. Deoxyguanosine + Orthophosphate <=> Guanine + 2-Deoxy-D-ribose 1-phosphate (R01969, EC 2.4.2.1). Catalysed by purine-nucleoside phosphorylase: 111415531, 111415537, 111422642.
dGMP <=> dGDP. ATP + dGMP <=> ADP + dGDP (R02090, EC 2.7.4.8). Catalysed by guanylate kinase: 111414882.
UMP => Uridine. UMP + H2O <=> Uridine + Orthophosphate (R00963, EC 3.1.3.5). Catalysed by 5'-nucleotidase: 111419375, Nt5b; 5'-nucleotidase: 111413964, 111413967, 111419554, 111421459, 111421670, 111421672, 111422610, 111423281, 111426089, 111426126, 111426583, 111429359, 139429133, 139429711, 139429753.
Uridine => UMP. ATP + Uridine <=> ADP + UMP (R00964, EC 2.7.1.48). Catalysed by uridine kinase: Uck (111413323), l(2)k01209 (111429492).
Uridine => UMP. GTP + Uridine <=> GDP + UMP (R00968, EC 2.7.1.48). Catalysed by uridine kinase: Uck, l(2)k01209.
Uridine <=> Uracil. Uridine + Orthophosphate <=> Uracil + alpha-D-Ribose 1-phosphate (R01876, EC 2.4.2.3). Catalysed by uridine phosphorylase: 111416857, 111428525.
CMP => Cytidine. CMP + H2O <=> Cytidine + Orthophosphate (R00511, EC 3.1.3.5, 3.1.3.91). Catalysed by 5'-nucleotidase: 111419375, Nt5b; 5'-nucleotidase: 111413964, 111413967, 111419554, 111421459, 111421670, 111421672, 111422610, 111423281, 111426089, 111426126, 111426583, 111429359, 139429133, 139429711, 139429753; 7-methylguanosine nucleotidase: cN-IIIB (111414441).
Cytidine => CMP. ATP + Cytidine <=> ADP + CMP (R00513, EC 2.7.1.48). Catalysed by uridine kinase: Uck, l(2)k01209.
CMP <=> CDP. ATP + CMP <=> ADP + CDP (R00512, EC 2.7.4.14). Catalysed by UMP-CMP kinase: Dak1; UMP-CMP kinase 2, mitochondrial: 111417483.
Cytidine => CMP. GTP + Cytidine <=> GDP + CMP (R00517, EC 2.7.1.48). Catalysed by uridine kinase: Uck, l(2)k01209.
Cytidine => Uridine. Cytidine + H2O <=> Uridine + Ammonia (R01878, EC 3.5.4.5). Catalysed by cytidine deaminase: 111419248.
dCMP => dUMP. dCMP + H2O <=> dUMP + Ammonia (R01663, EC 3.5.4.12). Catalysed by dCMP deaminase: 111413468, 111418313, 139432382, 139432389.
dUMP => dUDP. ATP + dUMP <=> ADP + dUDP (R02098, EC 2.7.4.9). Catalysed by dTMP kinase: 111420413.
dUMP => Deoxyuridine. dUMP + H2O <=> Deoxyuridine + Orthophosphate (R02102, EC 3.1.3.5, 3.1.3.89). Catalysed by 5'-nucleotidase: 111419375, Nt5b; 5'-deoxynucleotidase: 111422809; 5'-nucleotidase: 111413964, 111413967, 111419554, 111421459, 111421670, 111421672, 111422610, 111423281, 111426089, 111426126, 111426583, 111429359, 139429133, 139429711, 139429753.
Deoxyuridine => dUMP. ATP + Deoxyuridine <=> ADP + dUMP (R02099, EC 2.7.1.145). Catalysed by deoxynucleoside kinase: 111416219, 111424509, 111429051.
dCMP => Deoxycytidine. dCMP + H2O <=> Deoxycytidine + Orthophosphate (R01664, EC 3.1.3.5, 3.1.3.89). Catalysed by 5'-nucleotidase: 111419375, Nt5b; 5'-deoxynucleotidase: 111422809; 5'-nucleotidase: 111413964, 111413967, 111419554, 111421459, 111421670, 111421672, 111422610, 111423281, 111426089, 111426126, 111426583, 111429359, 139429133, 139429711, 139429753.
Deoxycytidine => dCMP. ATP + Deoxycytidine <=> ADP + dCMP (R01666, EC 2.7.1.145). Catalysed by deoxynucleoside kinase: 111416219, 111424509, 111429051.
dCMP <=> dCDP. ATP + dCMP <=> ADP + dCDP (R01665, EC 2.7.4.14). Catalysed by UMP-CMP kinase: Dak1; UMP-CMP kinase 2, mitochondrial: 111417483.
Deoxycytidine => Deoxyuridine. Deoxycytidine + H2O <=> Deoxyuridine + Ammonia (R02485, EC 3.5.4.5). Catalysed by cytidine deaminase: 111419248.
dTMP => Thymidine. dTMP + H2O <=> Thymidine + Orthophosphate (R01569, EC 3.1.3.5, 3.1.3.89). Catalysed by 5'-nucleotidase: 111419375, Nt5b; 5'-deoxynucleotidase: 111422809; 5'-nucleotidase: 111413964, 111413967, 111419554, 111421459, 111421670, 111421672, 111422610, 111423281, 111426089, 111426126, 111426583, 111429359, 139429133, 139429711, 139429753.
Thymidine => dTMP. ATP + Thymidine <=> ADP + dTMP (R01567, EC 2.7.1.145). Catalysed by deoxynucleoside kinase: 111416219, 111424509, 111429051.
Adenosine <=> AMP. ATP + Adenosine <=> ADP + AMP (R00185, EC 2.7.1.20). Catalysed by adenosine kinase: 111422803, Adk2 (111426636).
Adenosine <=> Adenine. Adenosine + Orthophosphate <=> Adenine + alpha-D-Ribose 1-phosphate (R01561, EC 2.4.2.1). Catalysed by purine-nucleoside phosphorylase: 111415531, 111415537, 111422642.
Xanthosine 5'-phosphate => Xanthosine. Xanthosine 5'-phosphate + H2O <=> Xanthosine + Orthophosphate (R02719, EC 3.1.3.5). Catalysed by 5'-nucleotidase: 111419375, Nt5b; 5'-nucleotidase: 111413964, 111413967, 111419554, 111421459, 111421670, 111421672, 111422610, 111423281, 111426089, 111426126, 111426583, 111429359, 139429133, 139429711, 139429753.
Xanthosine <=> Xanthine. Xanthosine + Orthophosphate <=> Xanthine + alpha-D-Ribose 1-phosphate (R02297, EC 2.4.2.1). Catalysed by purine-nucleoside phosphorylase: 111415531, 111415537, 111422642.
ATP => ADP. ATP + H2O <=> ADP + Orthophosphate (R00086, EC 3.6.1.15). Catalysed by nucleoside-triphosphatase: 111416431.
XTP => Xanthosine 5'-phosphate. XTP + H2O <=> Xanthosine 5'-phosphate + Diphosphate (R02720, EC 3.6.1.66). Catalysed by XTP/dITP diphosphohydrolase: 111427925.
dIDP <=> dITP. ATP + dIDP <=> ADP + dITP (R03530, EC 2.7.4.6). Catalysed by nucleoside-diphosphate kinase: 111417244, nmdyn-D7, 111422323, 111426147, awd.
dITP => 2'-Deoxyinosine 5'-phosphate. dITP + H2O <=> 2'-Deoxyinosine 5'-phosphate + Diphosphate (R03531, EC 3.6.1.66). Catalysed by XTP/dITP diphosphohydrolase: 111427925.
2'-Deoxyinosine 5'-phosphate => Deoxyinosine. 2'-Deoxyinosine 5'-phosphate + H2O <=> Deoxyinosine + Orthophosphate (R12958, EC 3.1.3.5, 3.1.3.89). Catalysed by 5'-nucleotidase: 111419375, Nt5b; 5'-deoxynucleotidase: 111422809; 5'-nucleotidase: 111413964, 111413967, 111419554, 111421459, 111421670, 111421672, 111422610, 111423281, 111426089, 111426126, 111426583, 111429359, 139429133, 139429711, 139429753.
Deoxyinosine <=> Hypoxanthine. Deoxyinosine + Orthophosphate <=> Hypoxanthine + 2-Deoxy-D-ribose 1-phosphate (R02748, EC 2.4.2.1). Catalysed by purine-nucleoside phosphorylase: 111415531, 111415537, 111422642.
IDP <=> ITP. ATP + IDP <=> ADP + ITP (R00722, EC 2.7.4.6). Catalysed by nucleoside-diphosphate kinase: 111417244, nmdyn-D7, 111422323, 111426147, awd.
IDP => IMP. IDP + H2O <=> IMP + Orthophosphate (R00961, EC 3.6.1.6). Catalysed by ectonucleoside triphosphate diphosphohydrolase 5/6: NTPase; soluble calcium-activated nucleotidase 1: 111426614.
dAMP <=> dADP. ATP + dAMP <=> ADP + dADP (R01547, EC 2.7.4.3). Catalysed by adenylate kinase: 111415907, 111415913, 111420893; adenylate kinase: Ak6.
dAMP => Deoxyadenosine. dAMP + H2O <=> Deoxyadenosine + Orthophosphate (R02088, EC 3.1.3.5, 3.1.3.89). Catalysed by 5'-nucleotidase: 111419375, Nt5b; 5'-deoxynucleotidase: 111422809; 5'-nucleotidase: 111413964, 111413967, 111419554, 111421459, 111421670, 111421672, 111422610, 111423281, 111426089, 111426126, 111426583, 111429359, 139429133, 139429711, 139429753.
Deoxyadenosine => dAMP. ATP + Deoxyadenosine <=> ADP + dAMP (R02089, EC 2.7.1.145). Catalysed by deoxynucleoside kinase: 111416219, 111424509, 111429051.
Deoxyadenosine => Deoxyinosine. Deoxyadenosine + H2O <=> Deoxyinosine + Ammonia (R02556, EC 3.5.4.4). Catalysed by adenosine deaminase: 111417667; adenosine deaminase CECR1: 111427636.
Deoxyadenosine <=> Adenine. Deoxyadenosine + Orthophosphate <=> Adenine + 2-Deoxy-D-ribose 1-phosphate (R02557, EC 2.4.2.1). Catalysed by purine-nucleoside phosphorylase: 111415531, 111415537, 111422642.

Modules complete in this genome
Adenine ribonucleotide biosynthesis, IMP => ADP,ATP (M00049)
Guanine ribonucleotide biosynthesis, IMP => GDP,GTP (M00050)
Pyrimidine ribonucleotide biosynthesis, UMP => UDP/UTP,CDP/CTP (M00052)
Deoxyribonucleotide biosynthesis, ADP/GDP/CDP/UDP => dATP/dGTP/dCTP/dUTP (M00053)
Pyrimidine deoxyribonucleotide biosynthesis, UDP => dTTP (M00938)
Guanine ribonucleotide degradation, GMP => Urate (M00959)
Adenine ribonucleotide degradation, AMP => Urate (M00958)
